Glycerophospholipid metabolism in Bacillus clausii (strain KSM-K16)
Subsystem of Path2Models BMID000000140784, a genome-scale metabolic model of Bacillus clausii (strain KSM-K16). It holds 20 reactions and 32 genes.
The model assigns no subsystems; reactions are grouped by the KEGG pathway of their KEGG reaction, so a group may be only a fragment of its pathway. Arrows are two-way because the pipeline did not curate directions.

reaction | equation | compartment | EC | gene rule | PMID
Phosphatidylglycerophosphate phosphohydrolase | H2O + 3-(3-sn-phosphatidyl)-sn-glycerol 1-phosphate <=> sn-glycerol 3-phosphate(2-) + phosphate | intracellular | 3.1.3.27 | ABC3193 or MetaCyc_GHMP_3275_MONOMER | -
acyl-CoA:sn-glycerol-3-phosphate 1-O-acyltransferase | CoA + 1-acyl-sn-glycerol 3-phosphate <=> acyl-CoA + sn-glycerol 3-phosphate(2-) | intracellular | 2.3.1.15 | ABC1877 or ABC2303 or MetaCyc_GHMP_2371_MONOMER | -
acyl-CoA:1-acyl-sn-glycerol-3-phosphate 2-O-acyltransferase | a 1,2-diacylglycerol-3-phosphate + CoA <=> 1-acyl-sn-glycerol 3-phosphate + acyl-CoA | intracellular | 2.3.1.51 | ABC1873 or MetaCyc_GHMP_1941_MONOMER | -
sn-Glycero-3-phosphoethanolamine glycerophosphohydrolase | H2O + sn-glycero-3-phosphoethanolamine zwitterion <=> H(+) + ethanolamine + sn-glycerol 3-phosphate(2-) | intracellular | 3.1.4.2, 3.1.4.46 | ABC0351 or ABC0356 or ABC0363 or ABC1440 or ABC1494 | -
sn-Glycerol-3-phosphate:NAD+ 2-oxidoreductase | H(+) + NADH(2-) + glycerone phosphate <=> sn-glycerol 3-phosphate(2-) + NAD(+) | intracellular | 1.1.1.261, 1.1.1.8, 1.1.1.94 | ABC1878 | -
sn-Glycerol-3-phosphate:NADP+ 2-oxidoreductase | H(+) + NADPH + glycerone phosphate <=> NADP(+) + sn-glycerol 3-phosphate(2-) | intracellular | 1.1.1.261, 1.1.1.94 | ABC1878 or MetaCyc_GHMP_1946_MONOMER | -
sn-Glycerol-3-phosphate:(acceptor) 2-oxidoreductase | H(+) + sn-glycerol 3-phosphate(2-) + FAD <=> H(+) + FADH2 + glycerone phosphate | intracellular | 1.1.5.3, 1.1.99.5 | ABC1257 or ABC1498 | -
CTP:sn-glycerol-3-phosphate cytidylyltransferase | H(+) + diphosphate(3-) + CDP-glycerol(2-) <=> H(+) + CTP(3-) + sn-glycerol 3-phosphate(2-) | intracellular | 2.7.7.39 | ABC3101 or MetaCyc_GHMP_3183_MONOMER | -
CTP:phosphatidate cytidyltransferase | H(+) + diphosphate(3-) + a CDP-diacylglycerol <=> H(+) + a 1,2-diacylglycerol-3-phosphate + CTP(3-) | intracellular | 2.7.7.41 | ABC2237 or MetaCyc_GHMP_2305_MONOMER | -
ATP:1,2-diacylglycerol 3-phosphotransferase | H(+) + a 1,2-diacylglycerol-3-phosphate + ADP <=> ATP + 1,2-diacyl-sn-glycerol | intracellular | 2.7.1.107 | ABC1679 or MetaCyc_GHMP_1742_MONOMER | -
1,2-diacyl-sn-glycerol 3-phosphate phosphohydrolase | 1,2-diacyl-sn-glycerol + phosphate <=> a 1,2-diacylglycerol-3-phosphate + H2O | intracellular | 3.1.3.4, 3.1.3.81 | ABC1679 | -
CTP:1,2-diacyl-sn-glycerol 3-phosphotransferase | H(+) + a 1,2-diacylglycerol-3-phosphate + CDP <=> 1,2-diacyl-sn-glycerol + CTP(3-) | intracellular | 2.7.1.174 | ABC1679 | -
sn-Glycero-3-phosphocholine glycerophosphohydrolase | H2O + L-alpha-glycerophosphocholine <=> H(+) + sn-glycerol 3-phosphate(2-) + choline | intracellular | 3.1.4.2, 3.1.4.46 | ABC0351 or ABC0356 or ABC0363 or ABC1440 or ABC1494 | -
CDP-diacylglycerol:sn-glycerol-3-phosphate 3-phosphatidyltransferase | H(+) + CMP + 3-(3-sn-phosphatidyl)-sn-glycerol 1-phosphate <=> a CDP-diacylglycerol + sn-glycerol 3-phosphate(2-) | intracellular | 2.7.8.5 | ABC2202 or MetaCyc_GHMP_2270_MONOMER | -
CDP-diacylglycerol:phosphatidylglycerol 3-phosphatidyltransferase | H(+) + CMP + a cardiolipin <=> a CDP-diacylglycerol + sn-glycerol 3-phosphate(2-) | intracellular | 2.7.8.-, 2.7.8.5 | ABC1820 or ABC3893 or MetaCyc_GHMP_1888_MONOMER or MetaCyc_GHMP_3973_MONOMER | -
R07390 | alditol + a cardiolipin <=> 2 sn-glycerol 3-phosphate(2-) | intracellular | 2.7.8.- | ABC1820 or ABC3893 or MetaCyc_GHMP_1888_MONOMER or MetaCyc_GHMP_3973_MONOMER | -
1-Acyl-sn-glycero-3-phosphoethanolamine aldehydohydrolase | H2O + 1-acyl-sn-glycero-3-phosphoethanolamine <=> H(+) + sn-glycero-3-phosphoethanolamine zwitterion + fatty acid anion | intracellular | 3.1.1.5 | ABC1422 or ABC2876 | -
L-2-Lysophosphatidylethanolamine aldehydohydrolase | H2O + 2-acyl-sn-glycero-3-phosphoethanolamine <=> sn-glycero-3-phosphoethanolamine zwitterion + fatty acid anion | intracellular | 3.1.1.5 | ABC1422 or ABC2876 | -
R02744 | H2O + 2-acylglycerophosphocholine <=> H(+) + L-alpha-glycerophosphocholine + fatty acid anion | intracellular | 3.1.1.5 | ABC1422 or ABC2876 or MetaCyc_GHMP_1485_MONOMER or MetaCyc_GHMP_2957_MONOMER | -
1-Acyl-sn-glycero-3-phosphocholine acylhydrolase | H2O + 1-acylglycerophosphocholine <=> L-alpha-glycerophosphocholine + fatty acid anion | intracellular | 3.1.1.4, 3.1.1.5 | ABC1422 or ABC2876 | -